One subsystem of Model Exported from COBRA Toolbox (hongzhonglu/yeast_GEM_multi_omics_analysis), a genome-scale metabolic model of Saccharomyces cerevisiae S288C: 11 reactions and 9 genes.

reaction | equation | compartment | EC | gene rule | PMID
hypotaurine:NAD+ oxidoreductase | H2O + NAD + hypotaurine => H+ + NADH + taurine | cytoplasm | - | - | -
FMNH2-dependent alkanesulfonate monooxygenase | FMNH2 + oxygen + 2-hydroxyethane-1-sulfonate => FMN + glycolaldehyde + 2 H+ + H2O + sulphite | cytoplasm | - | - | -
sulfite reductase (NADPH2) | 4 H+ + 3 NADPH + sulphite => 3 H2O + hydrogen sulfide + 3 NADP(+) | cytoplasm | - | MET10 and MET5 | -
Hydrogen sulfide oxidation | hydrogen sulfide + 2 oxygen => H+ + sulphate | cytoplasm | - | - | -
sulfate adenylyltransferase (ADP) | ADP + H+ + sulphate => 5'-adenylyl sulfate + phosphate | cytoplasm | - | APA1 | -
adenylyl-sulfate kinase | 5'-adenylyl sulfate + ATP => 3'-phospho-5'-adenylyl sulfate + ADP + H+ | cytoplasm | - | MET14 | -
phosphoadenylyl-sulfate reductase (thioredoxin) | 3'-phospho-5'-adenylyl sulfate + TRX1 => adenosine 3',5'-bismonophosphate + H+ + sulphite + TRX1 disulphide | cytoplasm | - | (TRX2 and MET16) or (TRX1 and MET16) | -
3',5'-bisphosphate nucleotidase | adenosine 3',5'-bismonophosphate + H2O => AMP + phosphate | cytoplasm | - | MET22 | -
3-mercaptopyruvate sulfurtransferase | TRX1 + 3-mercaptopyruvate <=> hydrogen sulfide + pyruvate + TRX1 disulphide | cytoplasm | - | TUM1 | -
trithionate thiosulfohydrolase | H2O + trithionate <=> sulphate + thiosulfate | cytoplasm | - | - | -
L-cysteine:2-oxoglutarate aminotransferase | 2-oxoglutarate + L-cysteine <=> L-glutamate + 3-mercaptopyruvate | cytoplasm | - | - | -

Subsystem: Sulfur metabolism